# Integrated stress response (ISR) signaling pathway - Mycobacterium tuberculosis variant bovis BCG Mexico
KEGG pathway mbm04156
Organism: Mycobacterium tuberculosis variant bovis BCG Mexico (Prokaryotes > Bacteria > Actinomycetota > Mycobacterium)
Projected from a reference pathway through KEGG orthologs, so not all of it need apply to this organism.
Class: Cellular Processes > Cell growth and death

Genes:
- htpG (BCGMEX_2303c): Chaperone protein [K04079]
- metT (BCGMEX_t0007): tRNA-Met [K14230]
- metV (BCGMEX_t0024): tRNA-Met [K14230]
- metU (BCGMEX_t0038): tRNA-Met [K14230]
- dnaK (BCGMEX_0359): Putative chaperone protein [K04043]
- groEL (BCGMEX_0450): 60 kDa chaperonin 1 [K04077; EC 5.6.1.7]
- groEL2 (BCGMEX_3485c): 60 kDa chaperonin 2 [K04077; EC 5.6.1.7]
